De Novo Triacylglycerol Biosynthesis TG(19:0/a-21:0/i-12:0) (SMP0033464, PW034366)

Organism: Homo sapiens
Category: Metabolic

Summary:
A triglyceride (TG, triacylglycerol, TAG, or triacylglyceride) is an ester derived from glycerol and three fatty acids. Triglycerides are the main constituents of body fat in humans and other animals, as well as vegetable fat. They are also present in the blood to enable the bidirectional transference of adipose fat and blood glucose from the liver, and are a major component of human skin oils. (Wikipedia) De novo biosynthesis of triglycerides is also known as the phosphatidic acid pathway, and it is mainly associated with the liver and adipose tissue. All membrane-localized enzymes are coloured dark green in the image. First, dihydroxyacetone phosphate (or glycerone phosphate) from glycolysis is used by the cytosolic enzyme glycerol-3-phosphate dehydrogenase [NAD(+)] to synthesize sn-glycerol 3-phosphate. Second, the mitochondrial outer membrane enzyme glycerol-3-phosphate acyltransferase esterifies an acyl-group to the sn-1 position of sn-glycerol 3-phosphate to form 1-acyl-sn-glycerol 3-phosphate (lysophosphatidic acid or LPA). The next three steps are localized to the endoplasmic reticulum membrane. The enzyme 1-acyl-sn-glycerol-3-phosphate acyltransferase converts LPA into phosphatidic acid (1,2-diacyl-sn-glycerol 3-phosphate) by esterifying an acyl-group to the sn-2 position of the glycerol backbone. Next, magnesium-dependent phosphatidate phosphatase catalyzes the conversion of phosphatidic acid into diacylglycerol. Last, the enzyme diacylglycerol O-acyltransferase synthesizes triacylglycerol from diacylglycerol and a fatty acyl-CoA.

Proteins:
Glycerol-3-phosphate acyltransferase 1, mitochondrial (GPAM, Q9HCL2); Glycerol-3-phosphate dehydrogenase [NAD(+)], cytoplasmic (GPD1, P21695); 1-acyl-sn-glycerol-3-phosphate acyltransferase alpha (AGPAT1, Q99943); Diacylglycerol O-acyltransferase 1 (DGAT1, O75907); Phosphatidate phosphatase LPIN1 (LPIN1, Q14693)

Metabolites:
Anteisoheneicosanoyl-CoA; Coenzyme A; DG(19:0/a-21:0/0:0); Dihydroxyacetone phosphate; Glycerol 3-phosphate; Hydrogen Ion; Isododecanoyl-CoA; LPA(19:0/0:0); NAD; NADH; Nonadecanoyl-CoA; PA(19:0/a-21:0); Phosphate; TG(19:0/a-21:0/i-12:0); Water

Steps:
1. NADH + Dihydroxyacetone phosphate + Hydrogen Ion => NAD + Glycerol 3-phosphate; catalysed by Glycerol-3-phosphate dehydrogenase [NAD(+)], cytoplasmic (GPD1)
2. Nonadecanoyl-CoA + Glycerol 3-phosphate => Coenzyme A + LPA(19:0/0:0); catalysed by Glycerol-3-phosphate acyltransferase 1, mitochondrial (GPAM)
3. Anteisoheneicosanoyl-CoA + LPA(19:0/0:0) => Coenzyme A + PA(19:0/a-21:0); catalysed by 1-acyl-sn-glycerol-3-phosphate acyltransferase alpha (AGPAT1)
4. Water + PA(19:0/a-21:0) => DG(19:0/a-21:0/0:0) + Phosphate; catalysed by Phosphatidate phosphatase LPIN1 (LPIN1)
5. DG(19:0/a-21:0/0:0) + Isododecanoyl-CoA => Coenzyme A + TG(19:0/a-21:0/i-12:0); catalysed by Diacylglycerol O-acyltransferase 1 (DGAT1)

Linked pathways:
Glycolysis via Dihydroxyacetone phosphate

References:
PMID 18238778, PMID 21873652, PMID 16214399, PMID 8944226, PMID 24549054, PMID 7772607, PMID 14702039, PMID 17974005